Reactions with no subsystem in Gardnerella vaginalis
Subsystem of 2702.338 (emmamglass/bacterialvaginosis_interactions), a genome-scale metabolic model of Gardnerella vaginalis. It holds 91 reactions and 38 genes.
Gene identifiers with a prefix, such as mro:MROS_1678, appear to be sequence matches in KEGG and can belong to other species.

reaction | equation | compartment | EC | gene rule | PMID
rxn15882_c: ATP:N-acetyl-D-glucosamine 1-phosphotransferase | ATP + N-Acetyl-beta-D-glucosamine <-> 2-acetamido-2-deoxy-1-O-phosphonato-alpha-D-glucopyranose + ADP + H+ | cytosol | 2.7.1.162 | mro:MROS_1678 | -
rxn02875_c: N-Acetylmuramoyl-Ala amidohydrolase | N-Acetylmuramoyl-Ala + H2O <-> N-Acetyl-D-muramoate + L-Alanine | cytosol | 3.5.1.28 | cth:Cthe_0605 or lagl:BEN83_03485 or aur:HMPREF9243_1865 | -
protein_rxn: Protein biosynthesis | 0.05 L-Histidine + 0.5 L-Lysine + 0.5 L-Alanine + 0.25 L-Arginine + 0.5 L-Asparagine + 0.5 L-Aspartate + 0.05 L-Cysteine + 0.25 L-Glutamine + 0.5 L-Glutamate + 0.5 Glycine + 0.5 L-Isoleucine + 0.5 L-Leucine + 0.25 L-Methionine + 0.5 L-Phenylalanine + 0.25 L-Proline + 0.5 L-Serine + 0.5 L-Threonine + 0.05 L-Tryptophan + 0.25 L-Tyrosine + 0.5 L-Valine + H2O + 20 ATP -> Protein biosynthesis + 20 ADP + 20 Phosphate | cytosol | - | - | -
biomass_GmPos: Biomass Reaction | 0.4 Protein biosynthesis + 0.15 RNA transcription + 0.05 DNA replication + 0.05 Lipid + 0.2 Cell Wall polymer + 0.2 Cofactor Pool + 20 H2O + 20 ATP -> Biomass + 20 ADP + 20 Phosphate | cytosol | - | - | -
rxn30247_c: aminopeptidase (met-ala) | L-met-L-ala + H2O <-> L-Alanine + L-Methionine | cytosol | - | - | -
rxn30240_c: aminopeptidase (ala-leu) | L-ala-L-leu + H2O <-> L-Alanine + L-Leucine | cytosol | - | - | -
rxn30239_c: aminopeptidase (ala-his) | L-ala-L-his + H2O <-> L-Alanine + L-Histidine | cytosol | - | - | -
rxn30241_c: aminopeptidase (ala-gln) | L-ala-L-gln + H2O <-> L-Alanine + L-Glutamine | cytosol | - | - | -
rxn11258_c: para-aminobenzoate synthetase component II | L-Glutamine + Chorismate -> Pyruvate + L-Glutamate + H+ + ABEE | cytosol | - | - | -
rxn34626_c: (S)-2-Acetolactate pyruvate-lyase (carboxylating) | 2-Hydroxyethyl-ThPP + Pyruvate <-> TPP + (2S)-2-hydroxy-2-methyl-3-oxobutanoate | cytosol | 2.2.1.6 | gva:HMPREF0424_1043 | -
rxn31792_c: (S)-2-Aceto-2-hydroxybutanoate pyruvate-lyase (carboxylating) | 2-Oxobutyrate + 2-Hydroxyethyl-ThPP <-> 2-Aceto-2-hydroxybutanoate + TPP | cytosol | 2.2.1.6 | gva:HMPREF0424_1043 | -
rxn33391_c: 2-Acetolactate pyruvate-lyase (carboxylating) | Pyruvate + 2-Hydroxyethyl-ThPP <-> TPP + ALCTT | cytosol | 2.2.1.6 | gva:HMPREF0424_1043 | -
rxn10878_c: Pyruvate Oxidase (2) | H2O + 1.5 O2 + Phosphate + Pyruvate + H+ <-> CO2 + 2 H2O2 + Acetylphosphate | cytosol | - | - | -
rxn30091_c: Ornithine Aminotransferase | 2,5-Diaminopentanoate + 2-Oxoglutarate <-> L-Glutamate + L-Glutamate5-semialdehyde | cytosol | - | - | -
cofactor_rxn: Cofactor Pool | 0.005 Na+ + 0.005 K+ + 0.005 BIOT + 0.005 PAN + 0.005 Pyridoxol + 0.005 Folate + 0.005 Nicotinamide + 0.005 ABEE + 0.005 Riboflavin + 0.005 Thiamin + 0.005 Co2+ + 0.005 Mn2+ + 0.005 Mg + 0.005 Ca2+ + 0.005 Fe2+ + 0.005 Cl- + 0.005 Acetyl-CoA + 0.0005 CoA + 0.0005 FAD + 0.005 NAD + 0.005 NADH + 0.005 NADP + 0.005 NADPH + 0.005 ATP + 0.005 ADP + 0.5 Phosphate + 0.005 PPi + 0.005 GTP + 0.005 GDP -> Cofactor Pool | cytosol | - | - | -
rxn33497_c: Fructokinase | ATP + D-Fructose <-> ADP + H+ + D-fructose-6-phosphate | cytosol | 2.7.1.1, 2.7.1.4 | gva:HMPREF0424_0462 | -
rxn06522_c: Monocarboxylic acid amide amidohydrolase | Monocarboxylic acid amide + H2O <-> Carboxylic acid + NH3 | cytosol | 3.5.1.4 | lagg:B0E33_10030 or vei:Veis_0353 | -
rxn34708_c: biotin carboxylase | ATP + H2CO3 + Holo-[carboxylase] <-> Carboxybiotin-carboxyl-carrier protein + ADP + Phosphate + H+ | cytosol | 6.3.4.14 | gva:HMPREF0424_1199 | -
rxn35355_c: Glucose 6-Phosphate Dehydrogenase (G6P-A) | NADP + 6-O-phosphonato-alpha-D-glucopyranose <-> NADPH + H+ + 6-phospho-D-glucono-1-5-lactone | cytosol | 1.1.1.49 | gva:HMPREF0424_0185 | -
rxn03372_c: ATP:adenylylsulfate 3'-phosphotransferase | Adenylylselenate + ATP <-> 3'-Phosphoadenylylselenate + ADP + H+ | cytosol | 2.7.1.25 | gak:X907_0578 or rpe:RPE_1761 or pmob:HG718_01310 or abq:ABAZ39_06030 or azt:TSH58p_03810 | -
rxn33241_c: O3-Acetyl-L-serine acetate-lyase (adding hydrogen sulfide) | H2S2O3 + O-Acetyl-L-serine + trdrd <-> Acetate + H+ + Sulfite + L-Cysteine + trdox | cytosol | 2.5.1.47, 2.5.1.49 | gva:HMPREF0424_0640 or pfla:Pflav_073950 or gvg:HMPREF0421_21031 | -
rxn00265_c: Citrate Oxaloacetate-Lyase (Forming Acetate From The Pro-S Carboxymethyl Group Of Citrate) | Citrate <-> Acetate + Oxaloacetate | cytosol | 4.1.3.6 | - | -
rxn31408_c: Hydrogen Sulfide Nadp Oxidoreductase | 3 H2O + NADP + H2S <-> NADPH + 5 H+ + Sulfite | cytosol | - | - | -
rxn16221_c: CTP:tRNA cytidylyltransferase | CTP + tRNA with a 3' cytidine <-> tRNA with a 3' CC + PPi + H+ | cytosol | 2.7.7.72 | chu:CHU_2535 | -
rxn16223_c: ATP:tRNA adenylyltransferase | tRNA with a 3' CC + ATP <-> tRNA with a 3' CCA end + PPi + H+ | cytosol | 2.7.7.72 | chu:CHU_2535 | -
rxn32605_c: dTDPglucose 4-epimerase | dTDPglucose <-> dTDP-galactose | cytosol | 5.1.3.2 | gva:HMPREF0424_1119 | -
rxn31476_c: R05617_c | 14 Farnesylfarnesylgeraniol + 37 1-4-Dihydroxy-2-naphthoate <-> 47 2dmmq7 + 27 CO2 + 14 PPi + 135 H+ | cytosol | - | gva:HMPREF0424_0615 | -
rxn26310_c: Pled | 2 GTP <-> cdiGMP + 2 PPi + 2 H+ | cytosol | 2.7.7.65 | pcay:FRD00_28285 or cbol:CGC65_22630 or bmx:BMS_2753 or mbu:Mbur_1899 or cpaf:C6V80_04745 or gba:J421_2715 | -
rxn06485_c: tRNA-guanine:queuine tRNA-ribosyltransferase | Base Q + tRNA guanine <-> tRNA queuine + Guanine | cytosol | 2.4.2.29 | gva:HMPREF0424_1343 | -
rxn31228_c: Alpha-Amylase, Amy3, Putative / 1,4-Alpha-D-Glucan Glucanohydrolase, Putative | Starch <-> Dextrin | cytosol | 3.2.1.1 | gva:HMPREF0424_1294 or gva:HMPREF0424_0609 | -
rxn03264_c: Atp:L-Selenomethione S-Adenosyltransferase | H2O + ATP + Selenomethionine <-> Se-Adenosylselenomethionine + Phosphate + PPi + H+ | cytosol | 2.5.1.6 | gva:HMPREF0424_0913 | -
rxn21936_c: Os03g0599800 protein | UDP-L-arabinofuranose <-> UDP-L-arabinose | cytosol | 5.4.99.30 | gva:HMPREF0424_1179 or lacy:A4V08_23345 | -
rxn05028_c: (E)-Octaprenyl-Diphosphate:Isopentenyl-Diphosphate Octaprenyltranstransferase | Isopentenyldiphosphate + Farnesylfarnesylgeraniol -> Solanesyl diphosphate + PPi + H+ | cytosol | 2.5.1.-, 2.5.1.84, 2.5.1.85 | - | -
rxn38904_c: OPPSYN-RXN | Isopentenyldiphosphate + Solanesyl diphosphate -> (2E,6E,10E,14E,18E,22E,26E,30E,34E)-3,7,11,15,19,23,27,31,35,39-decamethyltetraconta-2,6,10,14,18,22,26,30,34,38-decaen-1-yl diphosphate + PPi + H+ | cytosol | 2.5.1.- | - | -
rxn30322_c: undecaprenyl-diphosphate synthase | Isopentenyldiphosphate + (2E,6E,10E,14E,18E,22E,26E,30E,34E)-3,7,11,15,19,23,27,31,35,39-decamethyltetraconta-2,6,10,14,18,22,26,30,34,38-decaen-1-yl diphosphate -> PPi + H+ + Bactoprenyl diphosphate | cytosol | - | - | -
rxn30323_c: undecaprenyl-diphosphate synthase | (E,E,E,E,E,E,E,Z,Z) Decaprenyl diphosphate + Isopentenyldiphosphate <-> PPi + H+ + Bactoprenyl diphosphate | cytosol | - | - | -
rxn08202_c: CDP-Diacylglycerol pyrophostatase (n-C16:0) | CDP-1,2-dihexadecanoylglycerol + H2O <-> 1,2-dihexadecanoyl-sn-glycerol 3-phosphate + CMP + H+ | cytosol | 3.6.1.26 | - | -
rxn10211_c: palmitoyl-1-acylglycerol-3-phosphate O-acyltransferase | 1-hexadecanoyl-sn-glycerol 3-phosphate + Palmitoyl-CoA <-> CoA + 1,2-dihexadecanoyl-sn-glycerol 3-phosphate | cytosol | 2.3.1.51 | - | -
rxn34879_c: diacylglycerol kinase (n-C16:0) | ATP + 1,2-Diacyl-sn-glycerol dihexadecanoyl <-> ADP + 1,2-dihexadecanoyl-sn-glycerol 3-phosphate | cytosol | 2.7.1.107 | - | -
rxn11987_c: Hydrogen-sulfide:ferredoxin oxidoreductase | 3 H2O + Selenide + 6 Oxidizedferredoxin <-> 7 H+ + Selenite + 6 Reducedferredoxin | cytosol | 1.8.7.1 | - | -
rxn06418_c: Hydrogen selenide:NADP+ oxidoreductase | 3 H2O + 3 NADPH + Selenide <-> 3 NADP + 10 H+ + Selenite | cytosol | 1.8.1.2 | - | -
teichoicacid_rxn: Teichoic acid biosynthesis | N-Acetyl-beta-D-mannosaminyl-1,4-N-acetyl-D- glucosaminyldiphosphoundecaprenol + CDPglycerol -> Teichoic acid + CMP | cytosol | - | - | -
GmPos_cellwall: Gram positive cell wall biosynthesis | 1.5 generic peptidoglycan (mass) + 0.05 Teichoic acid -> Cell Wall polymer | cytosol | - | - | -
rxn01346_c: CTP:Sedoheptulose 7-phosphate 1-phosphotransferase | CTP + Sedoheptulose7-phosphate <-> H+ + CDP + Sedoheptulose 1,7-bisphosphate | cytosol | 2.7.1.11 | - | -
rxn01347_c: UTP:Sedoheptulose 7-phosphate 1-phosphotransferase | UTP + Sedoheptulose7-phosphate <-> UDP + H+ + Sedoheptulose 1,7-bisphosphate | cytosol | 2.7.1.11 | - | -
rxn41598_c | 40 H2O + 40 ATP + N2 + 12 Reduced-ferredoxins <-> 40 ADP + 40 Phosphate + 2 NH3 + 26 H+ + 3 H2 + 12 Oxidized-ferredoxins | cytosol | 1.18.6.2 | - | -
rxn13847_c: Threonine dehydrogenase | Acetyl-CoA + Glycine + H2 -> CoA + L-Threonine | cytosol | - | - | -
rxn09446_c: fatty-acid--CoA ligase (n-C24:0), peroxisomal | ATP + CoA + tetracosanoate -> Lignoceroyl-CoA + PPi + AMP + H+ | cytosol | - | - | -
rxn09463_c: fatty acid oxidation (tetradecansoyl-CoA), peroxisomal | 3 H2O + 3 NAD + 3 O2 + 3 CoA + Lignoceroyl-CoA <-> strcoa + 3 NADH + 3 Acetyl-CoA + 3 H2O2 + 3 H+ | cytosol | - | - | -
rxn09471_c: Fatty acid oxidation (double bond on odd num. carbon), peroxisomal | 6 H2O + 6 NAD + 5 O2 + 6 CoA + Tetradecenoyl-CoA <-> 6 NADH + 7 Acetyl-CoA + 5 H2O2 + 7 H+ | cytosol | - | - | -
rxn10213_c: stearoyl-1-acylglycerol-3-phosphate O-acyltransferase | 1-octadecanoyl-sn-glycerol 3-phosphate + H+ + strcoa <-> CoA + 1,2-dioctadecanoyl-sn-glycerol 3-phosphate | cytosol | 2.3.1.51 | - | -
rxn08224_c: cardiolipin hydrolase (periplasm, n-C18:0) | cardiolipin tetraoctadecanoyl + H2O <-> 1,2-dioctadecanoyl-sn-glycerol 3-phosphate + Phosphatidylglycerol dioctadecanoyl | cytosol | - | - | -
rxn08231_c: cardiolipin synthase (periplasmic, n-C18:0) | 2 Phosphatidylglycerol dioctadecanoyl <-> Glycerol + cardiolipin tetraoctadecanoyl | cytosol | - | - | -
lipid_rxn: Lipid composition | 0.005 Phosphatidylglycerophosphate ditetradecanoyl + 0.005 Phosphatidylglycerophosphate dihexadecanoyl + 0.005 Phosphatidylglycerol dioctadecanoyl + 0.005 Diglucosyl-1,2 dipalmitoylglycerol + 0.005 Diglucosyl-1,2 dimyristoylglycerol + 0.005 Monoglucosyl-1,2 dipalmitoylglycerol + 0.005 Monoglucosyl-1,2 dimyristoylglycerol -> Lipid | cytosol | - | - | -
rxn10280_c: palmitoyl-UDP-glucosyltransferase (monoglucosyl) | 1,2-Diacyl-sn-glycerol dihexadecanoyl + UDP-glucose <-> Monoglucosyl-1,2 dipalmitoylglycerol + UDP | cytosol | - | - | -
rxn10271_c: palmitoyl-UDP-glucosyltransferase (diglucosyl) | UDP-glucose + Monoglucosyl-1,2 dipalmitoylglycerol <-> Diglucosyl-1,2 dipalmitoylglycerol + UDP | cytosol | - | - | -
rxn11511_c: rxn11511 | Fructoselysine 6-phosphate + H2O <-> L-Lysine + D-glucose-6-phosphate | cytosol | 3.5.-.- | - | -
rxn08133_c: aminopeptidase (pro-gly) | L-Prolinylglycine + H2O -> Glycine + 2 H+ + L-Proline | cytosol | 3.4.11.2 | - | -
rxn32239_c: Protoporphyrinogen oxidase | 3 O2 + 6 H+ + ProtoporphyrinogenIX <-> 6 H2O + Protoporphyrin | cytosol | 1.3.3.4 | - | -
rxn13893_c: protoporphyrinogen oxidase anaerobic | ProtoporphyrinogenIX <-> 6 H+ + Protoporphyrin | cytosol | - | - | -
rxn41610_c | Phosphate + Celloheptaose <-> Maltohexaose + Glucose-1-phosphate | cytosol | - | - | -
rxn08941_c: Maltodextrin phosphorylase (maltopentaose) | Maltopentaose + Phosphate <-> Glucose-1-phosphate + Maltotetraose | cytosol | - | - | -
rxn08942_c: Maltodextrin phosphorylase (maltohexaose) | Phosphate + Maltohexaose <-> Glucose-1-phosphate + Maltopentaose | cytosol | - | - | -
rxn10281_c: myristoyl-UDP-glucosyltransferase (monoglucosyl) | 1,2-Diacyl-sn-glycerol ditetradecanoyl + UDP-glucose <-> Monoglucosyl-1,2 dimyristoylglycerol + UDP | cytosol | - | - | -
rxn10272_c: myristoyl-UDP-glucosyltransferase (diglucosyl) | UDP-glucose + Monoglucosyl-1,2 dimyristoylglycerol <-> Diglucosyl-1,2 dimyristoylglycerol + UDP | cytosol | - | - | -
rxn09111_c: Phosphatidylglycerol synthase (n-C16:0) | Glycerol-3-phosphate + CDP-1,2-dihexadecanoylglycerol <-> Phosphatidylglycerophosphate dihexadecanoyl + CMP | cytosol | 2.7.8.5 | - | -
rxn12868_c: Biotin synthase | H2O + ATP + 2 NAD + H2S + Dethiobiotin -> 2 NADH + PPi + AMP + 3 H+ + BIOT | cytosol | - | - | -
rxn09360_c: UDP-N-acetylmuramate:L-alanyl-gamma-D-glutamyl-meso-diaminopimelate-D-alanine ligase | L-alanine-D-glutamate-meso-2,6-diaminoheptanedioate-D-alanine + ATP + UDP-MurNAc <-> ADP + Phosphate + H+ + UDP-N-acetylmuramoyl-L-alanyl-D-gamma-glutamyl-meso-2,6-diaminopimelate-D-alanine | cytosol | - | - | -
rxn09359_c: UDP-N-acetylmuramoyl-L-alanyl-D-gamma-glutamyl-meso-2,6-diaminopimelate-D-alanine L,D-carboxypeptidase | UDP-N-acetylmuramoyl-L-alanyl-D-gamma-glutamyl-meso-2,6-diaminopimelate-D-alanine + H2O <-> D-Alanine + UDP-N-acetylmuramoyl-L-alanyl-D-gamma-glutamyl-meso-2-6-diaminopimelate | cytosol | - | - | -
dna_rxn: DNA replication | dATP + 0.5 dCTP + TTP + 0.5 dGTP + 4 ATP + H2O -> DNA replication + 4 ADP + 4 Phosphate + PPi | cytosol | - | - | -
rxn10203_c: myristoyl-glycerol-3-phosphate O-acyltransferase | Glycerol-3-phosphate + Myristoyl-CoA <-> CoA + 1-tetradecanoyl-sn-glycerol 3-phosphate | cytosol | 2.3.1.15 | - | -
rxn10212_c: myristoyl-1-acylglycerol-3-phosphate O-acyltransferase | Myristoyl-CoA + 1-tetradecanoyl-sn-glycerol 3-phosphate + H+ <-> 1,2-ditetradecanoyl-sn-glycerol 3-phosphate + CoA | cytosol | 2.3.1.51 | - | -
rxn08295_c: diacylglycerol kinase (n-C14:0) | ATP + 1,2-Diacyl-sn-glycerol ditetradecanoyl <-> ADP + 1,2-ditetradecanoyl-sn-glycerol 3-phosphate | cytosol | 2.7.1.107 | - | -
rxn08200_c: CDP-Diacylglycerol pyrophostatase (n-C14:0) | CDP-1,2-ditetradecanoylglycerol + H2O <-> CMP + H+ + 1,2-ditetradecanoyl-sn-glycerol 3-phosphate | cytosol | 3.6.1.26 | - | -
rxn09109_c: Phosphatidylglycerol synthase (n-C14:0) | CDP-1,2-ditetradecanoylglycerol + Glycerol-3-phosphate <-> CMP + Phosphatidylglycerophosphate ditetradecanoyl | cytosol | 2.7.8.5 | - | -
rxn12854_c: 5',5'''-P-1,P-4-tetraphosphate phosphorylase | ADP + GTP + H+ <-> H2O + Phosphate + AppppA | cytosol | - | - | -
rxn13812_c: L-aspartate oxidase | FAD + L-Aspartate + Glycerone-phosphate -> 2 H2O + Phosphate + H+ + FADH2 + Quinolinate | cytosol | - | - | -
rxn31437_c: Nicotinate Nucleotide Pyrophosphate Phosphoribosyltransferase Carboxylating | 3 Quinolinate + H+ + 5 PRPP -> 6 PPi + 13 CO + 3 Nicotinate ribonucleotide | cytosol | - | - | -
peptidoglycan_rxn: Peptidoglycan synthesis | Undecaprenyl-diphospho-N-acetylmuramoyl-(N-acetylglucosamine)-L-alanyl-gamma-D-glutamyl-L-lysyl-D-alanyl-D-alanine + Undecaprenyl-diphospho-N-acetylmuramoyl--N-acetylglucosamine-L-ala-D-glu-meso-2-6-diaminopimeloyl-D-ala-D-ala + 4 ATP + H2O -> generic peptidoglycan (mass) + Bactoprenyl diphosphate + 0.5 D-Alanine + 4 ADP + 4 Phosphate | cytosol | - | - | -
rna_rxn: RNA transcription | 0.5 CTP + 0.5 UTP + 2 ATP + 0.5 GTP + H2O -> RNA transcription + 2 ADP + 2 Phosphate + PPi | cytosol | - | - | -
rxn39069_c: Decaprenyl diphosphate synthase | 7 Isopentenyldiphosphate + Farnesyldiphosphate <-> 7 PPi + 7 H+ + (E,E,E,E,E,E,E,Z,Z) Decaprenyl diphosphate | cytosol | - | - | -
rxn21132_c: AcylCarrierProteinSynthase | H2O + CoA -> Adenosine 3-5-bisphosphate + 2 H+ + Phosphopantetheine | cytosol | - | - | -
rxn32810_c: 3'(2'),5'-BISPHOSPHATE-NUCLEOTIDASE-RXN | Adenosine 3-5-bisphosphate + H2O -> Phosphate + AMP | cytosol | 3.1.3.7 | dal:Dalk_2742 or kst:KSMBR1_2007 or gva:HMPREF0424_0442 | -
rxn23024_c: Pyridoxal 5'-Phosphate Synthase (Glutamine Hydrolyzing) | NH3 + ribose-5-phosphate + Glyceraldehyde3-phosphate -> 4 H2O + Phosphate + Pyridoxal phosphate + H+ | cytosol | 4.3.3.6 | - | -
rxn10202_c: Glycerol-3-Phosphate: Acyl-Coa Acyltransferase (16:0) | H+ + Glycerol-3-phosphate + Palmitoyl-CoA <-> CoA + 1-hexadecanoyl-sn-glycerol 3-phosphate | cytosol | 2.3.1.15 | - | -
rxn35670_c: Utp-Monosaccharide-1-Phosphate Uridylyltransferase | UTP + N-Acetyl-D-glucosamine1-phosphate <-> PPi + UDP-N-acetyl-D-mannosamine | cytosol | 2.7.7.64 | - | -
rxn09460_c: Myristicoyl-CoA desaturase (n-C14:0CoA -> n-C14:1CoA) | NADPH + O2 + 2 H+ + Myristoyl-CoA <-> 2 H2O + NADP + Tetradecenoyl-CoA | cytosol | - | - | -
rxn30043_c: ornithine carbamoyltransferase | Carbamoylphosphate + 2,5-Diaminopentanoate -> Phosphate + H+ + Citrulline | cytosol | 2.1.3.3 | - | -
rxn18910_c: Sodium Pump | H2O [extracellular] + ATP [cytosol] + 2 K+ [extracellular] + 3 Na+ [extracellular] <-> ADP [cytosol] + Phosphate [cytosol] + H+ [cytosol] + 2 K+ [cytosol] + 3 Na+ [cytosol] | several | 3.6.3.9, 7.2.2.l | - | -
rxn32425_c: Cyanoglycoside glucohydrolase | Cyanoglycoside + H2O <-> Cyanohydrin + D-Glucose | cytosol | 3.2.1.21 | now:GBF35_11770 or noa:BKM31_32915 | -
rxn06822_c: UDPglucose:(S)-4-hydroxymandelonitrile beta-D-glucosyltransferase | UDP-glucose + Cyanohydrin <-> Cyanoglycoside + UDP | cytosol | 2.4.1.178, 2.4.1.63, 2.4.1.85 | - | -

Genes: mro:MROS_1678, cth:Cthe_0605, lagl:BEN83_03485, aur:HMPREF9243_1865, gva:HMPREF0424_0462, lagg:B0E33_10030, vei:Veis_0353, gva:HMPREF0424_1043, gva:HMPREF0424_1199, now:GBF35_11770, noa:BKM31_32915, gva:HMPREF0424_0185, gak:X907_0578, rpe:RPE_1761, pmob:HG718_01310, abq:ABAZ39_06030, azt:TSH58p_03810, gva:HMPREF0424_0640, pfla:Pflav_073950, gvg:HMPREF0421_21031, dal:Dalk_2742, kst:KSMBR1_2007, gva:HMPREF0424_0442, chu:CHU_2535, gva:HMPREF0424_1119, gva:HMPREF0424_0615, pcay:FRD00_28285, cbol:CGC65_22630, bmx:BMS_2753, mbu:Mbur_1899, cpaf:C6V80_04745, gba:J421_2715, gva:HMPREF0424_1343, gva:HMPREF0424_1294, gva:HMPREF0424_0609, gva:HMPREF0424_0913, gva:HMPREF0424_1179, lacy:A4V08_23345